One subsystem of Path2Models BMID000000141829, a genome-scale metabolic model of Proteus mirabilis (strain HI4320): 2 reactions and 2 genes.
The model assigns no subsystems; reactions are grouped by the KEGG pathway of their KEGG reaction, so a group may be only a fragment of its pathway. Arrows are two-way because the pipeline did not curate directions.

1. FMNH2:NAD+ oxidoreductase, EC 1.5.1.-, 1.5.1.29, 1.5.1.39, 1.5.1.41, 1.5.1.42
   2 H(+) + NADH(2-) + flavin mononucleotide ⇌ FMNH2 + NAD(+)  (intracellular)
   Genes: fre [PMI3547]

2. FMNH2:NADP+ oxidoreductase, EC 1.5.1.-, 1.5.1.29, 1.5.1.38, 1.5.1.39
   2 H(+) + flavin mononucleotide + NADPH ⇌ FMNH2 + NADP(+)  (intracellular)
   Genes: fre [PMI3547] or MetaCyc_GJIW_3632_MONOMER

Subsystem: Butirosin and neomycin biosynthesis